One subsystem of ML_bin_25_pep (JianfengLiu1/Biohydrogen_GEMs_iMeta), a genome-scale metabolic model of an organism or community that the file does not name: 75 reactions and 25 genes.
The model file names no subsystems; reactions are grouped by the subsystem or pathway that their identifiers have in BiGG, VMH, KEGG or MetaCyc, so a group may be only a fragment of its pathway.

reaction | equation | compartment | EC | gene rule | PMID
2-Oxobutanoate transport (transport mechanism unknown - evidence from biolog data) | 2-Oxobutanoate [extracellular space] <=> 2-Oxobutanoate [cytosol] | several | - | - | -
N-Acetyl-D-glucosamine 1-phosphate transport (transport mechanism unknown - evidence from biolog data) | N-Acetyl-D-glucosamine 1-phosphate [extracellular space] <=> N-Acetyl-D-glucosamine 1-phosphate [cytosol] | several | - | - | -
Acetoin transport via ABC system | R Acetoin [extracellular space] + ATP [cytosol] + H2O [cytosol] => R Acetoin [cytosol] + ADP [cytosol] + H+ [cytosol] + Phosphate [cytosol] | several | - | ML_bin_25_GM002543 | -
Dipeptide transport via ABC system ala-gln | Ala-Gln [extracellular space] + ATP [cytosol] + H2O [cytosol] => ADP [cytosol] + Ala-Gln [cytosol] + H+ [cytosol] + Phosphate [cytosol] | several | - | ML_bin_25_GM000083 | -
Dipeptide transport via ABC system ala-gly | L-alanylglycine [extracellular space] + ATP [cytosol] + H2O [cytosol] => ADP [cytosol] + L-alanylglycine [cytosol] + H+ [cytosol] + Phosphate [cytosol] | several | - | ML_bin_25_GM000083 | -
Dipeptide transport via ABC system ala-his | Ala-His [extracellular space] + ATP [cytosol] + H2O [cytosol] => ADP [cytosol] + Ala-His [cytosol] + H+ [cytosol] + Phosphate [cytosol] | several | - | ML_bin_25_GM000083 | -
Dipeptide transport via ABC system ala-leu | Ala-Leu [extracellular space] + ATP [cytosol] + H2O [cytosol] => ADP [cytosol] + Ala-Leu [cytosol] + H+ [cytosol] + Phosphate [cytosol] | several | - | ML_bin_25_GM000083 | -
Dipeptide transport via ABC system ala-thr | Ala-L-Thr-L [extracellular space] + ATP [cytosol] + H2O [cytosol] => ADP [cytosol] + Ala-L-Thr-L [cytosol] + H+ [cytosol] + Phosphate [cytosol] | several | - | ML_bin_25_GM000083 | -
L-alanine transport via ABC system | L-Alanine [extracellular space] + ATP [cytosol] + H2O [cytosol] => ADP [cytosol] + L-Alanine [cytosol] + H+ [cytosol] + Phosphate [cytosol] | several | - | ML_bin_25_GM001656 | -
Arsenite transport via diffusion (extracellular to cytoplasm) | Arsenite [cytosol] <=> Arsenite [extracellular space] | several | - | - | -
L-aspartate transport via ABC system | L-Aspartate [extracellular space] + ATP [cytosol] + H2O [cytosol] => ADP [cytosol] + L-Aspartate [cytosol] + H+ [cytosol] + Phosphate [cytosol] | several | 3.6.3.21 | ML_bin_25_GM000410 or ML_bin_25_GM001656 | -
Benzaldehyde transport | Benzaldehyde [cytosol] <=> Benzaldehyde [extracellular space] | several | - | - | -
Cadminum transport out via antiport | Cadmium [cytosol] + H+ [extracellular space] + Potassium [extracellular space] => Cadmium [extracellular space] + H+ [cytosol] + Potassium [cytosol] | several | - | ML_bin_25_GM001376 | -
Citrate transport in via Ca complex | Calcium [extracellular space] + Citrate [extracellular space] + H+ [extracellular space] => Calcium [cytosol] + Citrate [cytosol] + H+ [cytosol] | several | - | - | -
Cobalt (Co+2) transport via diffusion (extracellular to cytoplasm) | Co2+ [cytosol] <=> Co2+ [extracellular space] | several | - | ML_bin_25_GM001417 | -
L-cysteine transport via ABC system | ATP [cytosol] + L-Cysteine [extracellular space] + H2O [cytosol] => ADP [cytosol] + L-Cysteine [cytosol] + H+ [cytosol] + Phosphate [cytosol] | several | 3.6.3.21 | ML_bin_25_GM000410 or ML_bin_25_GM001656 | -
Major Facilitator(MFS) TCDB:2.A.1.14.6 | Chloride [extracellular space] <=> Chloride [cytosol] | several | - | ML_bin_25_GM001978 | -
Diacetyl diffusion | Diacetyl [cytosol] <=> Diacetyl [extracellular space] | several | - | - | -
Dipeptide transport via ABC system  ala asp | Ala L asp L [extracellular space] + ATP [cytosol] + H2O [cytosol] => ADP [cytosol] + Ala L asp L [cytosol] + H+ [cytosol] + Phosphate [cytosol] | several | - | ML_bin_25_GM000083 or ML_bin_25_GM000422 | -
Dipeptide transport via ABC system  gly glu | ATP [cytosol] + Gly glu L [extracellular space] + H2O [cytosol] => ADP [cytosol] + Gly glu L [cytosol] + H+ [cytosol] + Phosphate [cytosol] | several | - | ML_bin_25_GM000083 or ML_bin_25_GM000422 | -
Dipeptide transport via ABC system  met ala | ATP [cytosol] + H2O [cytosol] + Met L ala L C8H16N2O3S [extracellular space] => ADP [cytosol] + H+ [cytosol] + Met L ala L C8H16N2O3S [cytosol] + Phosphate [cytosol] | several | - | ML_bin_25_GM000083 or ML_bin_25_GM000422 | -
Dipeptide transport via ABC system  gly asp | ATP [cytosol] + Gly asp L [extracellular space] + H2O [cytosol] => ADP [cytosol] + Gly asp L [cytosol] + H+ [cytosol] + Phosphate [cytosol] | several | - | ML_bin_25_GM000083 or ML_bin_25_GM000422 | -
Dipeptide transport via ABC system  gly pro L | ATP [cytosol] + Gly pro L C7H12N2O3 [extracellular space] + H2O [cytosol] => ADP [cytosol] + Gly pro L C7H12N2O3 [cytosol] + H+ [cytosol] + Phosphate [cytosol] | several | - | ML_bin_25_GM000083 or ML_bin_25_GM000422 | -
Dipeptide transport via ABC system  cgly | ATP [cytosol] + Cys Gly [extracellular space] + H2O [cytosol] => ADP [cytosol] + Cys Gly [cytosol] + H+ [cytosol] + Phosphate [cytosol] | several | - | ML_bin_25_GM000083 or ML_bin_25_GM000422 | -
Dipeptide transport via ABC system  ala glu | Ala L glu L [extracellular space] + ATP [cytosol] + H2O [cytosol] => ADP [cytosol] + Ala L glu L [cytosol] + H+ [cytosol] + Phosphate [cytosol] | several | - | ML_bin_25_GM000083 or ML_bin_25_GM000422 | -
Dipeptide transport via ABC system  gly asn | ATP [cytosol] + Gly asn L [extracellular space] + H2O [cytosol] => ADP [cytosol] + Gly asn L [cytosol] + H+ [cytosol] + Phosphate [cytosol] | several | - | ML_bin_25_GM000083 or ML_bin_25_GM000422 | -
Iron (II) transport via ABC system | ATP [cytosol] + Fe2+ [extracellular space] + H2O [cytosol] => ADP [cytosol] + Fe2+ [cytosol] + H+ [cytosol] + Phosphate [cytosol] | several | - | ML_bin_25_GM001898 | -
Iron (III) transport via ABC system | ATP [cytosol] + Iron (Fe3+) [extracellular space] + H2O [cytosol] => ADP [cytosol] + Iron (Fe3+) [cytosol] + H+ [cytosol] + Phosphate [cytosol] | several | 3.6.3.30 | ML_bin_25_GM001483 | -
FEexchange | Iron (Fe3+) [extracellular space] <=> Iron (Fe3+) [cytosol] | several | - | - | -
Folate transport via proton simport | Folate [extracellular space] + H+ [extracellular space] => Folate [cytosol] + H+ [cytosol] | several | - | - | -
Galactomannan transport via ABC system | ATP [cytosol] + Galactomannan(n=4 repeat units mannose, alpha-1,4 man) [extracellular space] + H2O [cytosol] => ADP [cytosol] + Galactomannan(n=4 repeat units mannose, alpha-1,4 man) [cytosol] + H+ [cytosol] + Phosphate [cytosol] | several | - | ML_bin_25_GM001680 | -
Galactomannan transport via ABC system | ATP [cytosol] + Galactomannan(n=6 repeat units mannose, alpha-1,4 man) [extracellular space] + H2O [cytosol] => ADP [cytosol] + Galactomannan(n=6 repeat units mannose, alpha-1,4 man) [cytosol] + H+ [cytosol] + Phosphate [cytosol] | several | - | ML_bin_25_GM001680 | -
D galactose transport in via proton symport | D-Galactose [extracellular space] + H+ [extracellular space] => D-Galactose [cytosol] + H+ [cytosol] | several | - | ML_bin_25_GM002382 | -
Glucomannan transport via ABC system | ATP [cytosol] + Glucomannan (n=4 repeat units, glc beta-1,4 man) [extracellular space] + H2O [cytosol] => ADP [cytosol] + Glucomannan (n=4 repeat units, glc beta-1,4 man) [cytosol] + H+ [cytosol] + Phosphate [cytosol] | several | - | ML_bin_25_GM001680 | -
Glucomannan transport via ABC system | ATP [cytosol] + Glucomannan (n=6 repeat units, glc beta-1,4 man) [extracellular space] + H2O [cytosol] => ADP [cytosol] + Glucomannan (n=6 repeat units, glc beta-1,4 man) [cytosol] + H+ [cytosol] + Phosphate [cytosol] | several | - | ML_bin_25_GM001680 | -
L-glutamine transport via ABC system | ATP [cytosol] + L-Glutamine [extracellular space] + H2O [cytosol] => ADP [cytosol] + L-Glutamine [cytosol] + H+ [cytosol] + Phosphate [cytosol] | several | 3.6.3.21 | ML_bin_25_GM000410 or ML_bin_25_GM001656 | -
L-glutamate transport via ABC system | ATP [cytosol] + L-Glutamate [extracellular space] + H2O [cytosol] => ADP [cytosol] + L-Glutamate [cytosol] + H+ [cytosol] + Phosphate [cytosol] | several | 3.6.3.21 | ML_bin_25_GM000410 or ML_bin_25_GM001656 | -
Gly-Cys ABC transporters | ATP [cytosol] + Gly-Cys [extracellular space] + H2O [cytosol] => ADP [cytosol] + Gly-Cys [cytosol] + Phosphate [cytosol] | several | - | ML_bin_25_GM000083 | -
Dipeptide transport via ABC system gly-gln | ATP [cytosol] + Gly-Gln [extracellular space] + H2O [cytosol] => ADP [cytosol] + Gly-Gln [cytosol] + H+ [cytosol] + Phosphate [cytosol] | several | - | ML_bin_25_GM000083 | -
Tripeptide transport | ATP [cytosol] + Glycine-glycine-glutamine tripeptide [extracellular space] + H2O [cytosol] => ADP [cytosol] + Glycine-glycine-glutamine tripeptide [cytosol] + H+ [cytosol] + Phosphate [cytosol] | several | - | ML_bin_25_GM000083 | -
Gly-Leu ABC transporters | ATP [cytosol] + Gly-Leu [extracellular space] + H2O [cytosol] => ADP [cytosol] + Gly-Leu [cytosol] + Phosphate [cytosol] | several | - | ML_bin_25_GM000083 | -
Dipeptide transport via ABC system gly-met | ATP [cytosol] + Gly-Met [extracellular space] + H2O [cytosol] => ADP [cytosol] + Gly-Met [cytosol] + H+ [cytosol] + Phosphate [cytosol] | several | - | ML_bin_25_GM000083 | -
Gly-Phe ABC transporters | ATP [cytosol] + Gly-Phe [extracellular space] + H2O [cytosol] => ADP [cytosol] + Gly-Phe [cytosol] + Phosphate [cytosol] | several | - | ML_bin_25_GM000083 | -
Gly-Try ABC transporters | ATP [cytosol] + Gly-Tyr [extracellular space] + H2O [cytosol] => ADP [cytosol] + Gly-Tyr [cytosol] + Phosphate [cytosol] | several | - | ML_bin_25_GM000083 | -
Glutathione transport | ATP [cytosol] + Reduced glutathione [extracellular space] + H2O [cytosol] => ADP [cytosol] + Reduced glutathione [cytosol] + H+ [cytosol] + Phosphate [cytosol] | several | - | ML_bin_25_GM000410 | -
H2s transport (diffusion) | Hydrogen sulfide [cytosol] <=> Hydrogen sulfide [extracellular space] | several | - | none (spontaneous) | -
L-histidine transport via ABC system | ATP [cytosol] + H2O [cytosol] + L-Histidine [extracellular space] => ADP [cytosol] + H+ [cytosol] + L-Histidine [cytosol] + Phosphate [cytosol] | several | 3.6.3.21 | ML_bin_25_GM001656 | -
L-isoleucine transport via ABC system | ATP [cytosol] + H2O [cytosol] + L-Isoleucine [extracellular space] => ADP [cytosol] + H+ [cytosol] + L-Isoleucine [cytosol] + Phosphate [cytosol] | several | - | ML_bin_25_GM001656 | -
Potassium ABC transporter | ATP [cytosol] + H2O [cytosol] + Potassium [extracellular space] => ADP [cytosol] + H+ [cytosol] + Potassium [cytosol] + Phosphate [cytosol] | several | 3.6.3.10, 3.6.3.12 | ML_bin_25_GM000021 | -
L-leucine transport via ABC system | ATP [cytosol] + H2O [cytosol] + L-Leucine [extracellular space] => ADP [cytosol] + H+ [cytosol] + L-Leucine [cytosol] + Phosphate [cytosol] | several | - | ML_bin_25_GM001656 | -
Tripeptide transport | ATP [cytosol] + H2O [cytosol] + Lysine-glutamine-glycine tripeptide [extracellular space] => ADP [cytosol] + H+ [cytosol] + Lysine-glutamine-glycine tripeptide [cytosol] + Phosphate [cytosol] | several | - | ML_bin_25_GM000083 | -
Mannotetraose transport via ABC transporter | ATP [cytosol] + H2O [cytosol] + Mannotetraose [extracellular space] => ADP [cytosol] + H+ [cytosol] + Mannotetraose [cytosol] + Phosphate [cytosol] | several | - | - | -
D-methionine transport via ABC system | ATP [cytosol] + H2O [cytosol] + D-Methionine [extracellular space] => ADP [cytosol] + H+ [cytosol] + D-Methionine [cytosol] + Phosphate [cytosol] | several | - | ML_bin_25_GM000410 or ML_bin_25_GM001656 | -
L methionine R oxide transport via ABC system | ATP [cytosol] + H2O [cytosol] + L methionine R oxide [extracellular space] => ADP [cytosol] + H+ [cytosol] + L methionine R oxide [cytosol] + Phosphate [cytosol] | several | - | ML_bin_25_GM000410 or ML_bin_25_GM001656 | -
L-methionine transport via ABC system | ATP [cytosol] + H2O [cytosol] + L-Methionine [extracellular space] => ADP [cytosol] + H+ [cytosol] + L-Methionine [cytosol] + Phosphate [cytosol] | several | - | ML_bin_25_GM000410 or ML_bin_25_GM001656 | -
Magnesium transport in/out via permease (no H+) | Magnesium [cytosol] <=> Magnesium [extracellular space] | several | - | ML_bin_25_GM001417 or ML_bin_25_GM002377 | -
Manganese transport via ABC system | ATP [cytosol] + H2O [cytosol] + Manganese [extracellular space] => ADP [cytosol] + H+ [cytosol] + Manganese [cytosol] + Phosphate [cytosol] | several | 3.6.3.35 | ML_bin_25_GM001474 | -
Manganese transport in via proton symport | H+ [extracellular space] + Manganese [extracellular space] => H+ [cytosol] + Manganese [cytosol] | several | - | ML_bin_25_GM000338 | -
NADH: quinone oxidoreductas, NQR-type | 4 H+ [cytosol] + Sodium [cytosol] + Nicotinamide adenine dinucleotide - reduced [cytosol] + Ubiquinone-8 [cytosol] => 3 H+ [periplasm] + Sodium [periplasm] + Nicotinamide adenine dinucleotide [cytosol] + Ubiquinol-8 [cytosol] | several | - | ML_bin_25_GM002725 and ML_bin_25_GM002726 and ML_bin_25_GM002727 and ML_bin_25_GM002729 and ML_bin_25_GM002730 | -
Nickel transport via ABC system | ATP [cytosol] + H2O [cytosol] + Nickel [extracellular space] => ADP [cytosol] + H+ [cytosol] + Nickel [cytosol] + Phosphate [cytosol] | several | 3.6.3.24 | ML_bin_25_GM000410 | -
Phosphate transport via ABC system | ATP [cytosol] + H2O [cytosol] + Phosphate [extracellular space] => ADP [cytosol] + H+ [cytosol] + 2 Phosphate [cytosol] | several | 3.6.3.27 | ML_bin_25_GM000630 or ML_bin_25_GM000631 or ML_bin_25_GM000632 or (ML_bin_25_GM000630 and ML_bin_25_GM000632) | -
Propanoyl phosphate transport (transport mechanism unknown - evidence from biolog data) | Propanoyl phosphate [extracellular space] <=> Propanoyl phosphate [cytosol] | several | - | - | -
Diphosphate transport in via ABC system | ATP [cytosol] + H2O [cytosol] + Diphosphate [extracellular space] => ADP [cytosol] + H+ [cytosol] + Phosphate [cytosol] + Diphosphate [cytosol] | several | - | ML_bin_25_GM000630 | -
L-proline transport via ABC system | ATP [cytosol] + H2O [cytosol] + L-Proline [extracellular space] => ADP [cytosol] + H+ [cytosol] + Phosphate [cytosol] + L-Proline [cytosol] | several | - | ML_bin_25_GM001656 | -
Putrescine transport via ABC system | ATP [cytosol] + H2O [cytosol] + Putrescine [extracellular space] => ADP [cytosol] + H+ [cytosol] + Phosphate [cytosol] + Putrescine [cytosol] | several | 3.6.3.31 | ML_bin_25_GM001483 | -
Tripeptide transport | ATP [cytosol] + H2O [cytosol] + Serine-glutamine-glycine tripeptide [extracellular space] => ADP [cytosol] + H+ [cytosol] + Phosphate [cytosol] + Serine-glutamine-glycine tripeptide [cytosol] | several | - | ML_bin_25_GM000083 | -
Sulfate transport via ABC system | ATP [cytosol] + H2O [cytosol] + Sulfate [extracellular space] => ADP [cytosol] + H+ [cytosol] + Phosphate [cytosol] + Sulfate [cytosol] | several | 3.6.3.25 | ML_bin_25_GM001483 or ML_bin_25_GM001484 | -
Sulfur diffusion | Sulfur [extracellular space] <=> Sulfur [cytosol] | several | - | none (spontaneous) | -
D-tartrate transport (transport mechanism unknown - evidence from biolog data) | D-tartrate [extracellular space] <=> D-tartrate [cytosol] | several | - | - | -
Thiosulfate transport via ABC system | ATP [cytosol] + H2O [cytosol] + Thiosulfate [extracellular space] => ADP [cytosol] + H+ [cytosol] + Phosphate [cytosol] + Thiosulfate [cytosol] | several | 3.6.3.25 | ML_bin_25_GM001483 | -
Tetradecanoate transport via proton symport | H+ [periplasm] + Tetradecanoate (n-C14:0) [periplasm] => H+ [cytosol] + Tetradecanoate (n-C14:0) [cytosol] | several | - | - | -
L-valine transport via ABC system | ATP [cytosol] + H2O [cytosol] + L-Valine [extracellular space] => ADP [cytosol] + H+ [cytosol] + Phosphate [cytosol] + L-Valine [cytosol] | several | - | ML_bin_25_GM001656 | -
Zinc transport out via antiport | H+ [extracellular space] + Potassium [extracellular space] + Zinc [cytosol] => H+ [cytosol] + Potassium [cytosol] + Zinc [extracellular space] | several | - | ML_bin_25_GM001376 | -
ADD_xyl | Diphosphate [extracellular space] + H+ [extracellular space] => Diphosphate [cytosol] + H+ [cytosol] | several | - | - | -
PIexchange | Phosphate [extracellular space] <=> Phosphate [cytosol] | several | - | - | -

Subsystem: Transport